A KEGG organism pathway
Organism: Dactylosporangium vinaceum NRRL B-16293 (Prokaryotes > Bacteria > Actinomycetota > Dactylosporangium)
Derived from the reference map by orthology, which does not show that the pathway is active here.

Reactions
- 3-Hydroxy-3-(4-methylpent-3-en-1-yl)glutaryl-CoA => 7-Methyl-3-oxo-6-octenoyl-CoA. 3-Hydroxy-3-(4-methylpent-3-en-1-yl)glutaryl-CoA <=> 7-Methyl-3-oxo-6-octenoyl-CoA + Acetate (R08090, EC 4.1.3.4). Catalysed by hydroxymethylglutaryl-CoA lyase: Dmats_00180.
- 7-Methyl-3-oxo-6-octenoyl-CoA => 5-Methylhex-4-enoyl-CoA. 7-Methyl-3-oxo-6-octenoyl-CoA + CoA <=> 5-Methylhex-4-enoyl-CoA + Acetyl-CoA (R08091, EC 2.3.1.16). Catalysed by acetyl-CoA acyltransferase: Dmats_08875, Dmats_12270, Dmats_12380, Dmats_17085.
- (2E)-5-Methylhexa-2,4-dienoyl-CoA => 3-Hydroxy-5-methylhex-4-enoyl-CoA. (2E)-5-Methylhexa-2,4-dienoyl-CoA + H2O <=> 3-Hydroxy-5-methylhex-4-enoyl-CoA (R08093, EC 4.2.1.17). Catalysed by enoyl-CoA hydratase: Dmats_07235; 3-hydroxyacyl-CoA dehydrogenase / enoyl-CoA hydratase / 3-hydroxybutyryl-CoA epimerase: Dmats_22960.
- 3-Hydroxy-5-methylhex-4-enoyl-CoA => 5-Methyl-3-oxo-4-hexenoyl-CoA. 3-Hydroxy-5-methylhex-4-enoyl-CoA + NAD+ <=> 5-Methyl-3-oxo-4-hexenoyl-CoA + NADH + H+ (R08094, EC 1.1.1.35). Catalysed by 3-hydroxyacyl-CoA dehydrogenase / enoyl-CoA hydratase / 3-hydroxybutyryl-CoA epimerase: Dmats_22960.
- 5-Methyl-3-oxo-4-hexenoyl-CoA => 3-Methylcrotonyl-CoA. 5-Methyl-3-oxo-4-hexenoyl-CoA + CoA <=> 3-Methylcrotonyl-CoA + Acetyl-CoA (R08095, EC 2.3.1.16). Catalysed by acetyl-CoA acyltransferase: Dmats_08875, Dmats_12270, Dmats_12380, Dmats_17085.
- cis-2-Methyl-5-isopropylhexa-2,5-dienoyl-CoA => 3-Hydroxy-2,6-dimethyl-5-methylene-heptanoyl-CoA. cis-2-Methyl-5-isopropylhexa-2,5-dienoyl-CoA + H2O <=> 3-Hydroxy-2,6-dimethyl-5-methylene-heptanoyl-CoA (R06411, EC 4.2.1.17). Catalysed by enoyl-CoA hydratase: Dmats_07235; 3-hydroxyacyl-CoA dehydrogenase / enoyl-CoA hydratase / 3-hydroxybutyryl-CoA epimerase: Dmats_22960.
- trans-2-Methyl-5-isopropylhexa-2,5-dienoyl-CoA => 3-Hydroxy-2,6-dimethyl-5-methylene-heptanoyl-CoA. trans-2-Methyl-5-isopropylhexa-2,5-dienoyl-CoA + H2O <=> 3-Hydroxy-2,6-dimethyl-5-methylene-heptanoyl-CoA (R06412, EC 4.2.1.17). Catalysed by enoyl-CoA hydratase: Dmats_07235; 3-hydroxyacyl-CoA dehydrogenase / enoyl-CoA hydratase / 3-hydroxybutyryl-CoA epimerase: Dmats_22960.

This pathway is Pinene, camphor and geraniol degradation - Dactylosporangium vinaceum NRRL B-16293.
KEGG pathway dmat00907
Class: Metabolism > Metabolism of terpenoids and polyketides
